SRR9220469.asm1 (Gibbons-Lab/2021_microbiome_course_data): Glyoxylate and dicarboxylate metabolism
Organism: an organism or community that the file does not name
4 reactions and 3 genes.
The model file names no subsystems; reactions are grouped by the subsystem or pathway that their identifiers have in BiGG, VMH, KEGG or MetaCyc, so a group may be only a fragment of its pathway.

reaction | equation | compartment | EC | gene rule | PMID
2-dehydro-3-deoxy-phosphogluconate aldolase | 4 Hydroxy 2 oxoglutarate <-> Glyoxylate + Pyruvate | cytosol | 4.1.3.16, 4.1.3.42 | - | -
Glyoxylate oxidase | Glyoxylate + H2O + NAD+ -> 2 H+ + NADH + Oxalate | cytosol | - | k141_15_143 | -
Serine-glyoxilate aminotransferase | Glyoxylate + L-Serine <-> Glycine + Hydroxypyruvate | cytosol | 2.6.1.45 | - | -
(3R)-3-Hydroxybutanoyl-CoA hydro-lyase | (R)-3-Hydroxybutyryl-CoA <-> Crotonoyl-CoA + H2O | cytosol | 4.2.1.55 | k141_19_154 or k141_19_155 | -

Genes: k141_15_143, k141_19_154, k141_19_155